Fatty Acid Degradation in an organism or community that the file does not name
Subsystem of SRR9222445.asm1 (Gibbons-Lab/2021_microbiome_course_data), a genome-scale metabolic model of an organism or community that the file does not name. It holds 8 reactions and 10 genes.
The model file names no subsystems; reactions are grouped by the subsystem or pathway that their identifiers have in BiGG, VMH, KEGG or MetaCyc, so a group may be only a fragment of its pathway.

1. Acyl-CoA dehydrogenase (butanoyl-CoA) (ACOAD1), EC 1.3.1.44, 1.3.1.9, 1.3.99.2
   Crotonoyl-CoA + H+ + NADH -> Butanoyl-CoA + NAD+  (cytosol)
   Genes: k141_1014_134 or k141_960_61
   KEGG R01171; MetaNetX MNXR95305

2. Acyl-CoA dehydrogenase (hexanoyl-CoA) (ACOAD2), EC 1.3.1.44
   H+ + Trans-Hex-2-enoyl-CoA + NADH <-> Hexanoyl-CoA (n-C6:0CoA) + NAD+  (cytosol)
   Genes: k141_1014_134 or k141_960_61
   MetaNetX MNXR95308

3. Acyl-CoA dehydrogenase (octanoyl-CoA) (ACOAD3), EC 1.3.99.3
   NAD+ + Octanoyl-CoA (n-C8:0CoA) <-> H+ + NADH + Trans-Oct-2-enoyl-CoA  (cytosol)
   Genes: k141_1014_134 or k141_960_61
   MetaNetX MNXR95310

4. Fatty acid  CoA ligase  tetradecanoate (FACOAL140)
   ATP + CoA + Tetradecanoate (n-C14:0) -> AMP + Diphosphate + Tetradecanoyl-CoA (n-C14:0CoA)  (cytosol)
   Genes: k141_1014_128 or k141_1062_117 or k141_1098_24 or k141_904_39
   MetaNetX MNXR99145

5. Acyl-CoA dehydrogenase (tetradecanoyl-CoA) (ACOAD6), EC 1.3.99.3
   NAD+ + Tetradecanoyl-CoA (n-C14:0CoA) <-> H+ + NADH + Trans-Tetradec-2-enoyl-CoA  (cytosol)
   Genes: k141_1014_134 or k141_960_61
   MetaNetX MNXR95315

6. 3 hydroxyacyl CoA dehydratase  3 hydroxybutanoyl CoA (HBCE)
   (S)-3-Hydroxybutanoyl-CoA <-> (R)-3-Hydroxybutyryl-CoA  (cytosol)
   Genes: k141_224_79 or k141_460_56

7. R hydroxy acyl CoA thioesterase  C40 (HBRCH)
   (R)-3-Hydroxybutyryl-CoA + H2O -> (R)-3-Hydroxybutanoate + CoA + H+  (cytosol)
   Genes: k141_1020_127

8. HBCH
   (S)-3-Hydroxybutanoyl-CoA + 4 H+ -> Crotonyl-CoA + H2O  (cytosol)
   Genes: k141_1014_118